# Cardiolipin Biosynthesis CL(13:0/i-18:0/19:0/a-25:0) (SMP0272834)

Organism: Mus musculus
Category: Metabolite Pathway / Metabolic

## Summary
Cardiolipin (CL) is an important component of the inner mitochondrial membrane where it constitutes about 20% of the total lipid composition. It is essential for the optimal function of numerous enzymes that are involved in mitochondrial energy metabolism (Wikipedia). Cardiolipin biosynthesis occurs mainly in the mitochondria, but there also exists an alternative synthesis route for CDP-diacylglycerol that takes place in the endoplasmic reticulum. This second route may supplement this pathway. All membrane-localized enzymes are coloured dark green in the image. First, dihydroxyacetone phosphate (or glycerone phosphate) from glycolysis is used by the cytosolic enzyme glycerol-3-phosphate dehydrogenase [NAD(+)] to synthesize sn-glycerol 3-phosphate. Second, the mitochondrial outer membrane enzyme glycerol-3-phosphate acyltransferase esterifies an acyl-group to the sn-1 position of sn-glycerol 3-phosphate to form 1-acyl-sn-glycerol 3-phosphate (lysophosphatidic acid or LPA). Third, the enzyme 1-acyl-sn-glycerol-3-phosphate acyltransferase converts LPA into phosphatidic acid (PA or 1,2-diacyl-sn-glycerol 3-phosphate) by esterifying an acyl-group to the sn-2 position of the glycerol backbone. PA is then transferred to the inner mitochondrial membrane to continue cardiolipin synthesis. Fourth, magnesium-dependent phosphatidate cytidylyltransferase catalyzes the conversion of PA into CDP-diacylglycerol. Fifth, CDP-diacylglycerol--glycerol-3-phosphate 3-phosphatidyltransferase synthesizes phosphatidylglycerophosphate (PGP). Sixth, phosphatidylglycerophosphatase and protein-tyrosine phosphatase dephosphorylates PGP to form phosphatidylglycerol (PG). Last, cardiolipin synthase catalyzes the synthesis of cardiolipin by transferring a phosphatidyl group from a second CDP-diacylglycerol to PG. It requires a divalent metal cation cofactor.

## References
PMID 3027100, PMID 3755721, PMID 3015943, PMID 1721057, PMID 16682971, PMID 16141072